Alanine and aspartate metabolism in Lactobacillus reuteri MM2 3
Subsystem of AGORA2 Lactobacillus reuteri MM2 3, a genome-scale metabolic model of Lactobacillus reuteri MM2 3, version 2.01. It holds 9 reactions and 10 genes.
Reactions are grouped by the subsystem they have in other AGORA2 strains.

- L-alanine <=> D-alanine in the cytoplasm. Alanine Racemase (EC 5.1.1.1), encoded by 585517.3.peg.1637. Rhea 20252; KEGG R00401; MetaNetX MNXR95693.
- 2 D-alanine + ATP => ADP + D-Alanyl-D-alanine + H+ + phosphate in the cytoplasm. D-alanine--D-alanine ligase (EC 6.3.2.4), encoded by 585517.3.peg.1093. MetaNetX MNXR614.
- N(omega)-(L-Arginino)succinate <=> L-arginine + Fumarate in the cytoplasm. Argininosuccinate Lyase (EC 4.3.2.1), encoded by 585517.3.peg.1372. Rhea 24023; KEGG R01086; MetaNetX MNXR95948.
- L-aspartate + ATP + L-citrulline => AMP + N(omega)-(L-Arginino)succinate + H+ + Diphosphate in the cytoplasm. Argininosuccinate Synthase (EC 6.3.4.5), encoded by 585517.3.peg.1371. Rhea 10935; KEGG R01954; MetaNetX MNXR95949.
- L-aspartate + ATP + L-glutamine + H2O => AMP + L-asparagine + L-glutamate + H+ + Diphosphate in the cytoplasm. Asparagine Synthase (Glutamine-Hydrolysing) (EC 6.3.5.4), encoded by 585517.3.peg.399. Rhea 12231; KEGG R00578; MetaNetX MNXR96059.
- L-asparagine + H2O => L-aspartate + Ammonium in the cytoplasm. L-Asparagine Amidohydrolase / Cyanoamino Acid Metabolism / Nitrogen Metabolism Ec:3.5.1.1 Ec:3.5.1.38, encoded by 585517.3.peg.361. MetaNetX MNXR81754.
- L-aspartate + ATP + Ammonium => AMP + L-asparagine + H+ + Diphosphate in the cytoplasm. asparagine synthetase (EC 6.3.1.1), encoded by 585517.3.peg.344. MetaNetX MNXR81756.
- L-aspartate => Fumarate + Ammonium in the cytoplasm. L-aspartase (EC 4.3.1.1), encoded by 585517.3.peg.1255. Rhea 16604; KEGG R00490; MetaNetX MNXR96099.
- 2-Oxoglutarate + L-aspartate <=> L-glutamate + Oxaloacetate in the cytoplasm. Aspartate Transaminase (EC 2.6.1.1), encoded by 585517.3.peg.375 or 585517.3.peg.392. Rhea 21827; KEGG R00355; MetaNetX MNXR96079.

Genes: 585517.3.peg.1093, 585517.3.peg.1637, 585517.3.peg.1372, 585517.3.peg.1371, 585517.3.peg.399, 585517.3.peg.344, 585517.3.peg.1255, 585517.3.peg.375, 585517.3.peg.392, 585517.3.peg.361